irreversible_cochliobolus_maize_leaf_community (niazchebuet/mazie_CH): Reactions with no subsystem (part 11 of 174)
Organism: an organism or community that the file does not name
3767 reactions and 3447 genes.

737. (rev) (MR00769[d]_REV)
   Holo-Acp-Synthases + Cis-Delta19-3-Oxo-C38-Acps + CO2 -> Cis-Delta17-C36-Acps + Malonyl-[Acyl-Carrier Protein]  (d)
   Genes: GRMZM2G003190 or GRMZM2G012863 or GRMZM2G003190 or GRMZM2G168956 or GRMZM2G003190 or fae2 or GRMZM2G003190 or GRMZM2G111677 or GRMZM2G003190 or GRMZM5G854500 or GRMZM2G003190 or GRMZM2G151476 or GRMZM2G003190 or GRMZM2G152105 or GRMZM2G003190 or GRMZM2G104626 or GRMZM2G003190 or AC233893.1_FGP003 or GRMZM2G003190 or GRMZM2G036411 or GRMZM2G003190 or GRMZM2G060481 or GRMZM2G003190 or GRMZM2G393897 or GRMZM2G003190 or GRMZM2G108894 or GRMZM2G003190 or GRMZM2G072205 or GRMZM2G003190 or GRMZM2G135498 or GRMZM2G003190 or GRMZM2G168304 or GRMZM2G003190 or GRMZM2G160417 or GRMZM2G003190 or GRMZM2G156620 or GRMZM2G003190 or GRMZM2G477683 or GRMZM2G003190 or GRMZM2G007757 or GRMZM2G003190 or GRMZM2G569948 or GRMZM2G003190 or GRMZM5G894016 or GRMZM2G003190 or GRMZM2G003501 or GRMZM2G003190 or GRMZM2G062718 or GRMZM2G003190 or GRMZM2G409312 or GRMZM2G003190 or GRMZM2G022563 or GRMZM2G003190 or GRMZM2G124335 or GRMZM2G003190 or GRMZM2G445602 or GRMZM2G003190 or GRMZM2G164974 or GRMZM2G003190 or GRMZM2G149636 or GRMZM2G003190 or GRMZM2G003138 or GRMZM2G003190 or GRMZM2G063024 or GRMZM2G003190 or GRMZM2G380650 or GRMZM2G003190 or GRMZM2G167438 or GRMZM2G012863 or GRMZM2G168956 or GRMZM2G012863 or fae2 or GRMZM2G012863 or GRMZM2G111677 or GRMZM2G012863 or GRMZM5G854500 or GRMZM2G012863 or GRMZM2G151476 or GRMZM2G012863 or GRMZM2G152105 or GRMZM2G012863 or GRMZM2G104626 or GRMZM2G012863 or AC233893.1_FGP003 or GRMZM2G012863 or GRMZM2G036411 or GRMZM2G012863 or GRMZM2G060481 or GRMZM2G012863 or GRMZM2G393897 or GRMZM2G012863 or GRMZM2G108894 or GRMZM2G012863 or GRMZM2G072205 or GRMZM2G012863 or GRMZM2G135498 or GRMZM2G012863 or GRMZM2G168304 or GRMZM2G012863 or GRMZM2G160417 or GRMZM2G012863 or GRMZM2G156620 or GRMZM2G012863 or GRMZM2G477683 or GRMZM2G012863 or GRMZM2G007757 or GRMZM2G012863 or GRMZM2G569948 or GRMZM2G012863 or GRMZM5G894016 or GRMZM2G012863 or GRMZM2G003501 or GRMZM2G012863 or GRMZM2G062718 or GRMZM2G012863 or GRMZM2G409312 or GRMZM2G012863 or GRMZM2G022563 or GRMZM2G012863 or GRMZM2G124335 or GRMZM2G012863 or GRMZM2G445602 or GRMZM2G012863 or GRMZM2G164974 or GRMZM2G012863 or GRMZM2G149636 or GRMZM2G012863 or GRMZM2G003138 or GRMZM2G012863 or GRMZM2G063024 or GRMZM2G012863 or GRMZM2G380650 or GRMZM2G012863 or GRMZM2G167438 or GRMZM2G168956 or fae2 or GRMZM2G168956 or GRMZM2G111677 or GRMZM2G168956 or GRMZM5G854500 or GRMZM2G168956 or GRMZM2G151476 or GRMZM2G168956 or GRMZM2G152105 or GRMZM2G168956 or GRMZM2G104626 or GRMZM2G168956 or AC233893.1_FGP003 or GRMZM2G168956 or GRMZM2G036411 or GRMZM2G168956 or GRMZM2G060481 or GRMZM2G168956 or GRMZM2G393897 or GRMZM2G168956 or GRMZM2G108894 or GRMZM2G168956 or GRMZM2G072205 or GRMZM2G168956 or GRMZM2G135498 or GRMZM2G168956 or GRMZM2G168304 or GRMZM2G168956 or GRMZM2G160417 or GRMZM2G168956 or GRMZM2G156620 or GRMZM2G168956 or GRMZM2G477683 or GRMZM2G168956 or GRMZM2G007757 or GRMZM2G168956 or GRMZM2G569948 or GRMZM2G168956 or GRMZM5G894016 or GRMZM2G168956 or GRMZM2G003501 or GRMZM2G168956 or GRMZM2G062718 or GRMZM2G168956 or GRMZM2G409312 or GRMZM2G168956 or GRMZM2G022563 or GRMZM2G168956 or GRMZM2G124335 or GRMZM2G168956 or GRMZM2G445602 or GRMZM2G168956 or GRMZM2G164974 or GRMZM2G168956 or GRMZM2G149636 or GRMZM2G168956 or GRMZM2G003138 or GRMZM2G168956 or GRMZM2G063024 or GRMZM2G168956 or GRMZM2G380650 or GRMZM2G168956 or GRMZM2G167438 or fae2 or GRMZM2G111677 or fae2 or GRMZM5G854500 or fae2 or GRMZM2G151476 or fae2 or GRMZM2G152105 or fae2 or GRMZM2G104626 or fae2 or AC233893.1_FGP003 or fae2 or GRMZM2G036411 or fae2 or GRMZM2G060481 or fae2 or GRMZM2G393897 or fae2 or GRMZM2G108894 or fae2 or GRMZM2G072205 or fae2 or GRMZM2G135498 or fae2 or GRMZM2G168304 or fae2 or GRMZM2G160417 or fae2 or GRMZM2G156620 or fae2 or GRMZM2G477683 or fae2 or GRMZM2G007757 or fae2 or GRMZM2G569948 or fae2 or GRMZM5G894016 or fae2 or GRMZM2G003501 or fae2 or GRMZM2G062718 or fae2 or GRMZM2G409312 or fae2 or GRMZM2G022563 or fae2 or GRMZM2G124335 or fae2 or GRMZM2G445602 or fae2 or GRMZM2G164974 or fae2 or GRMZM2G149636 or fae2 or GRMZM2G003138 or fae2 or GRMZM2G063024 or fae2 or GRMZM2G380650 or fae2 or GRMZM2G167438 or GRMZM2G111677 or GRMZM5G854500 or GRMZM2G111677 or GRMZM2G151476 or GRMZM2G111677 or GRMZM2G152105 or GRMZM2G111677 or GRMZM2G104626 or GRMZM2G111677 or AC233893.1_FGP003 or GRMZM2G111677 or GRMZM2G036411 or GRMZM2G111677 or GRMZM2G060481 or GRMZM2G111677 or GRMZM2G393897 or GRMZM2G111677 or GRMZM2G108894 or GRMZM2G111677 or GRMZM2G072205 or GRMZM2G111677 or GRMZM2G135498 or GRMZM2G111677 or GRMZM2G168304 or GRMZM2G111677 or GRMZM2G160417 or GRMZM2G111677 or GRMZM2G156620 or GRMZM2G111677 or GRMZM2G477683 or GRMZM2G111677 or GRMZM2G007757 or GRMZM2G111677 or GRMZM2G569948 or GRMZM2G111677 or GRMZM5G894016 or GRMZM2G111677 or GRMZM2G003501 or GRMZM2G111677 or GRMZM2G062718 or GRMZM2G111677 or GRMZM2G409312 or GRMZM2G111677 or GRMZM2G022563 or GRMZM2G111677 or GRMZM2G124335 or GRMZM2G111677 or GRMZM2G445602 or GRMZM2G111677 or GRMZM2G164974 or GRMZM2G111677 or GRMZM2G149636 or GRMZM2G111677 or GRMZM2G003138 or GRMZM2G111677 or GRMZM2G063024 or GRMZM2G111677 or GRMZM2G380650 or GRMZM2G111677 or GRMZM2G167438 or GRMZM5G854500 or GRMZM2G151476 or GRMZM5G854500 or GRMZM2G152105 or GRMZM5G854500 or GRMZM2G104626 or GRMZM5G854500 or AC233893.1_FGP003 or GRMZM5G854500 or GRMZM2G036411 or GRMZM5G854500 or GRMZM2G060481 or GRMZM5G854500 or GRMZM2G393897 or GRMZM5G854500 or GRMZM2G108894 or GRMZM5G854500 or GRMZM2G072205 or GRMZM5G854500 or GRMZM2G135498 or GRMZM5G854500 or GRMZM2G168304 or GRMZM5G854500 or GRMZM2G160417 or GRMZM5G854500 or GRMZM2G156620 or GRMZM5G854500 or GRMZM2G477683 or GRMZM5G854500 or GRMZM2G007757 or GRMZM5G854500 or GRMZM2G569948 or GRMZM5G854500 or GRMZM5G894016 or GRMZM5G854500 or GRMZM2G003501 or GRMZM5G854500 or GRMZM2G062718 or GRMZM5G854500 or GRMZM2G409312 or GRMZM5G854500 or GRMZM2G022563 or GRMZM5G854500 or GRMZM2G124335 or GRMZM5G854500 or GRMZM2G445602 or GRMZM5G854500 or GRMZM2G164974 or GRMZM5G854500 or GRMZM2G149636 or GRMZM5G854500 or GRMZM2G003138 or GRMZM5G854500 or GRMZM2G063024 or GRMZM5G854500 or GRMZM2G380650 or GRMZM5G854500 or GRMZM2G167438 or GRMZM2G151476 or GRMZM2G152105 or GRMZM2G151476 or GRMZM2G104626 or GRMZM2G151476 or AC233893.1_FGP003 or GRMZM2G151476 or GRMZM2G036411 or GRMZM2G151476 or GRMZM2G060481 or GRMZM2G151476 or GRMZM2G393897 or GRMZM2G151476 or GRMZM2G108894 or GRMZM2G151476 or GRMZM2G072205 or GRMZM2G151476 or GRMZM2G135498 or GRMZM2G151476 or GRMZM2G168304 or GRMZM2G151476 or GRMZM2G160417 or GRMZM2G151476 or GRMZM2G156620 or GRMZM2G151476 or GRMZM2G477683 or GRMZM2G151476 or GRMZM2G007757 or GRMZM2G151476 or GRMZM2G569948 or GRMZM2G151476 or GRMZM5G894016 or GRMZM2G151476 or GRMZM2G003501 or GRMZM2G151476 or GRMZM2G062718 or GRMZM2G151476 or GRMZM2G409312 or GRMZM2G151476 or GRMZM2G022563 or GRMZM2G151476 or GRMZM2G124335 or GRMZM2G151476 or GRMZM2G445602 or GRMZM2G151476 or GRMZM2G164974 or GRMZM2G151476 or GRMZM2G149636 or GRMZM2G151476 or GRMZM2G003138 or GRMZM2G151476 or GRMZM2G063024 or GRMZM2G151476 or GRMZM2G380650 or GRMZM2G151476 or GRMZM2G167438 or GRMZM2G152105 or GRMZM2G104626 or GRMZM2G152105 or AC233893.1_FGP003 or GRMZM2G152105 or GRMZM2G036411 or GRMZM2G152105 or GRMZM2G060481 or GRMZM2G152105 or GRMZM2G393897 or GRMZM2G152105 or GRMZM2G108894 or GRMZM2G152105 or GRMZM2G072205 or GRMZM2G152105 or GRMZM2G135498 or GRMZM2G152105 or GRMZM2G168304 or GRMZM2G152105 or GRMZM2G160417 or GRMZM2G152105 or GRMZM2G156620 or GRMZM2G152105 or GRMZM2G477683 or GRMZM2G152105 or GRMZM2G007757 or GRMZM2G152105 or GRMZM2G569948 or GRMZM2G152105 or GRMZM5G894016 or GRMZM2G152105 or GRMZM2G003501 or GRMZM2G152105 or GRMZM2G062718 or GRMZM2G152105 or GRMZM2G409312 or GRMZM2G152105 or GRMZM2G022563 or GRMZM2G152105 or GRMZM2G124335 or GRMZM2G152105 or GRMZM2G445602 or GRMZM2G152105 or GRMZM2G164974 or GRMZM2G152105 or GRMZM2G149636 or GRMZM2G152105 or GRMZM2G003138 or GRMZM2G152105 or GRMZM2G063024 or GRMZM2G152105 or GRMZM2G380650 or GRMZM2G152105 or GRMZM2G167438 or GRMZM2G104626 or AC233893.1_FGP003 or GRMZM2G104626 or GRMZM2G036411 or GRMZM2G104626 or GRMZM2G060481 or GRMZM2G104626 or GRMZM2G393897 or GRMZM2G104626 or GRMZM2G108894 or GRMZM2G104626 or GRMZM2G072205 or GRMZM2G104626 or GRMZM2G135498 or GRMZM2G104626 or GRMZM2G168304 or GRMZM2G104626 or GRMZM2G160417 or GRMZM2G104626 or GRMZM2G156620 or GRMZM2G104626 or GRMZM2G477683 or GRMZM2G104626 or GRMZM2G007757 or GRMZM2G104626 or GRMZM2G569948 or GRMZM2G104626 or GRMZM5G894016 or GRMZM2G104626 or GRMZM2G003501 or GRMZM2G104626 or GRMZM2G062718 or GRMZM2G104626 or GRMZM2G409312 or GRMZM2G104626 or GRMZM2G022563 or GRMZM2G104626 or GRMZM2G124335 or GRMZM2G104626 or GRMZM2G445602 or GRMZM2G104626 or GRMZM2G164974 or GRMZM2G104626 or GRMZM2G149636 or GRMZM2G104626 or GRMZM2G003138 or GRMZM2G104626 or GRMZM2G063024 or GRMZM2G104626 or GRMZM2G380650 or GRMZM2G104626 or GRMZM2G167438 or AC233893.1_FGP003 or GRMZM2G036411 or AC233893.1_FGP003 or GRMZM2G060481 or AC233893.1_FGP003 or GRMZM2G393897 or AC233893.1_FGP003 or GRMZM2G108894 or AC233893.1_FGP003 or GRMZM2G072205 or AC233893.1_FGP003 or GRMZM2G135498 or AC233893.1_FGP003 or GRMZM2G168304 or AC233893.1_FGP003 or GRMZM2G160417 or AC233893.1_FGP003 or GRMZM2G156620 or AC233893.1_FGP003 or GRMZM2G477683 or AC233893.1_FGP003 or GRMZM2G007757 or AC233893.1_FGP003 or GRMZM2G569948 or AC233893.1_FGP003 or GRMZM5G894016 or AC233893.1_FGP003 or GRMZM2G003501 or AC233893.1_FGP003 or GRMZM2G062718 or AC233893.1_FGP003 or GRMZM2G409312 or AC233893.1_FGP003 or GRMZM2G022563 or AC233893.1_FGP003 or GRMZM2G124335 or AC233893.1_FGP003 or GRMZM2G445602 or AC233893.1_FGP003 or GRMZM2G164974 or AC233893.1_FGP003 or GRMZM2G149636 or AC233893.1_FGP003 or GRMZM2G003138 or AC233893.1_FGP003 or GRMZM2G063024 or AC233893.1_FGP003 or GRMZM2G380650 or AC233893.1_FGP003 or GRMZM2G167438 or GRMZM2G036411 or GRMZM2G060481 or GRMZM2G036411 or GRMZM2G393897 or GRMZM2G036411 or GRMZM2G108894 or GRMZM2G036411 or GRMZM2G072205 or GRMZM2G036411 or GRMZM2G135498 or GRMZM2G036411 or GRMZM2G168304 or GRMZM2G036411 or GRMZM2G160417 or GRMZM2G036411 or GRMZM2G156620 or GRMZM2G036411 or GRMZM2G477683 or GRMZM2G036411 or GRMZM2G007757 or GRMZM2G036411 or GRMZM2G569948 or GRMZM2G036411 or GRMZM5G894016 or GRMZM2G036411 or GRMZM2G003501 or GRMZM2G036411 or GRMZM2G062718 or GRMZM2G036411 or GRMZM2G409312 or GRMZM2G036411 or GRMZM2G022563 or GRMZM2G036411 or GRMZM2G124335 or GRMZM2G036411 or GRMZM2G445602 or GRMZM2G036411 or GRMZM2G164974 or GRMZM2G036411 or GRMZM2G149636 or GRMZM2G036411 or GRMZM2G003138 or GRMZM2G036411 or GRMZM2G063024 or GRMZM2G036411 or GRMZM2G380650 or GRMZM2G036411 or GRMZM2G167438 or GRMZM2G060481 or GRMZM2G393897 or GRMZM2G060481 or GRMZM2G108894 or GRMZM2G060481 or GRMZM2G072205 or GRMZM2G060481 or GRMZM2G135498 or GRMZM2G060481 or GRMZM2G168304 or GRMZM2G060481 or GRMZM2G160417 or GRMZM2G060481 or GRMZM2G156620 or GRMZM2G060481 or GRMZM2G477683 or GRMZM2G060481 or GRMZM2G007757 or GRMZM2G060481 or GRMZM2G569948 or GRMZM2G060481 or GRMZM5G894016 or GRMZM2G060481 or GRMZM2G003501 or GRMZM2G060481 or GRMZM2G062718 or GRMZM2G060481 or GRMZM2G409312 or GRMZM2G060481 or GRMZM2G022563 or GRMZM2G060481 or GRMZM2G124335 or GRMZM2G060481 or GRMZM2G445602 or GRMZM2G060481 or GRMZM2G164974 or GRMZM2G060481 or GRMZM2G149636 or GRMZM2G060481 or GRMZM2G003138 or GRMZM2G060481 or GRMZM2G063024 or GRMZM2G060481 or GRMZM2G380650 or GRMZM2G060481 or GRMZM2G167438 or GRMZM2G393897 or GRMZM2G108894 or GRMZM2G393897 or GRMZM2G072205 or GRMZM2G393897 or GRMZM2G135498 or GRMZM2G393897 or GRMZM2G168304 or GRMZM2G393897 or GRMZM2G160417 or GRMZM2G393897 or GRMZM2G156620 or GRMZM2G393897 or GRMZM2G477683 or GRMZM2G393897 or GRMZM2G007757 or GRMZM2G393897 or GRMZM2G569948 or GRMZM2G393897 or GRMZM5G894016 or GRMZM2G393897 or GRMZM2G003501 or GRMZM2G393897 or GRMZM2G062718 or GRMZM2G393897 or GRMZM2G409312 or GRMZM2G393897 or GRMZM2G022563 or GRMZM2G393897 or GRMZM2G124335 or GRMZM2G393897 or GRMZM2G445602 or GRMZM2G393897 or GRMZM2G164974 or GRMZM2G393897 or GRMZM2G149636 or GRMZM2G393897 or GRMZM2G003138 or GRMZM2G393897 or GRMZM2G063024 or GRMZM2G393897 or GRMZM2G380650 or GRMZM2G393897 or GRMZM2G167438 or GRMZM2G108894 or GRMZM2G072205 or GRMZM2G108894 or GRMZM2G135498 or GRMZM2G108894 or GRMZM2G168304 or GRMZM2G108894 or GRMZM2G160417 or GRMZM2G108894 or GRMZM2G156620 or GRMZM2G108894 or GRMZM2G477683 or GRMZM2G108894 or GRMZM2G007757 or GRMZM2G108894 or GRMZM2G569948 or GRMZM2G108894 or GRMZM5G894016 or GRMZM2G108894 or GRMZM2G003501 or GRMZM2G108894 or GRMZM2G062718 or GRMZM2G108894 or GRMZM2G409312 or GRMZM2G108894 or GRMZM2G022563 or GRMZM2G108894 or GRMZM2G124335 or GRMZM2G108894 or GRMZM2G445602 or GRMZM2G108894 or GRMZM2G164974 or GRMZM2G108894 or GRMZM2G149636 or GRMZM2G108894 or GRMZM2G003138 or GRMZM2G108894 or GRMZM2G063024 or GRMZM2G108894 or GRMZM2G380650 or GRMZM2G108894 or GRMZM2G167438 or GRMZM2G072205 or GRMZM2G135498 or GRMZM2G072205 or GRMZM2G168304 or GRMZM2G072205 or GRMZM2G160417 or GRMZM2G072205 or GRMZM2G156620 or GRMZM2G072205 or GRMZM2G477683 or GRMZM2G072205 or GRMZM2G007757 or GRMZM2G072205 or GRMZM2G569948 or GRMZM2G072205 or GRMZM5G894016 or GRMZM2G072205 or GRMZM2G003501 or GRMZM2G072205 or GRMZM2G062718 or GRMZM2G072205 or GRMZM2G409312 or GRMZM2G072205 or GRMZM2G022563 or GRMZM2G072205 or GRMZM2G124335 or GRMZM2G072205 or GRMZM2G445602 or GRMZM2G072205 or GRMZM2G164974 or GRMZM2G072205 or GRMZM2G149636 or GRMZM2G072205 or GRMZM2G003138 or GRMZM2G072205 or GRMZM2G063024 or GRMZM2G072205 or GRMZM2G380650 or GRMZM2G072205 or GRMZM2G167438 or GRMZM2G135498 or GRMZM2G168304 or GRMZM2G135498 or GRMZM2G160417 or GRMZM2G135498 or GRMZM2G156620 or GRMZM2G135498 or GRMZM2G477683 or GRMZM2G135498 or GRMZM2G007757 or GRMZM2G135498 or GRMZM2G569948 or GRMZM2G135498 or GRMZM5G894016 or GRMZM2G135498 or GRMZM2G003501 or GRMZM2G135498 or GRMZM2G062718 or GRMZM2G135498 or GRMZM2G409312 or GRMZM2G135498 or GRMZM2G022563 or GRMZM2G135498 or GRMZM2G124335 or GRMZM2G135498 or GRMZM2G445602 or GRMZM2G135498 or GRMZM2G164974 or GRMZM2G135498 or GRMZM2G149636 or GRMZM2G135498 or GRMZM2G003138 or GRMZM2G135498 or GRMZM2G063024 or GRMZM2G135498 or GRMZM2G380650 or GRMZM2G135498 or GRMZM2G167438 or GRMZM2G168304 or GRMZM2G160417 or GRMZM2G168304 or GRMZM2G156620 or GRMZM2G168304 or GRMZM2G477683 or GRMZM2G168304 or GRMZM2G007757 or GRMZM2G168304 or GRMZM2G569948 or GRMZM2G168304 or GRMZM5G894016 or GRMZM2G168304 or GRMZM2G003501 or GRMZM2G168304 or GRMZM2G062718 or GRMZM2G168304 or GRMZM2G409312 or GRMZM2G168304 or GRMZM2G022563 or GRMZM2G168304 or GRMZM2G124335 or GRMZM2G168304 or GRMZM2G445602 or GRMZM2G168304 or GRMZM2G164974 or GRMZM2G168304 or GRMZM2G149636 or GRMZM2G168304 or GRMZM2G003138 or GRMZM2G168304 or GRMZM2G063024 or GRMZM2G168304 or GRMZM2G380650 or GRMZM2G168304 or GRMZM2G167438 or GRMZM2G160417 or GRMZM2G156620 or GRMZM2G160417 or GRMZM2G477683 or GRMZM2G160417 or GRMZM2G007757 or GRMZM2G160417 or GRMZM2G569948 or GRMZM2G160417 or GRMZM5G894016 or GRMZM2G160417 or GRMZM2G003501 or GRMZM2G160417 or GRMZM2G062718 or GRMZM2G160417 or GRMZM2G409312 or GRMZM2G160417 or GRMZM2G022563 or GRMZM2G160417 or GRMZM2G124335 or GRMZM2G160417 or GRMZM2G445602 or GRMZM2G160417 or GRMZM2G164974 or GRMZM2G160417 or GRMZM2G149636 or GRMZM2G160417 or GRMZM2G003138 or GRMZM2G160417 or GRMZM2G063024 or GRMZM2G160417 or GRMZM2G380650 or GRMZM2G160417 or GRMZM2G167438 or GRMZM2G156620 or GRMZM2G477683 or GRMZM2G156620 or GRMZM2G007757 or GRMZM2G156620 or GRMZM2G569948 or GRMZM2G156620 or GRMZM5G894016 or GRMZM2G156620 or GRMZM2G003501 or GRMZM2G156620 or GRMZM2G062718 or GRMZM2G156620 or GRMZM2G409312 or GRMZM2G156620 or GRMZM2G022563 or GRMZM2G156620 or GRMZM2G124335 or GRMZM2G156620 or GRMZM2G445602 or GRMZM2G156620 or GRMZM2G164974 or GRMZM2G156620 or GRMZM2G149636 or GRMZM2G156620 or GRMZM2G003138 or GRMZM2G156620 or GRMZM2G063024 or GRMZM2G156620 or GRMZM2G380650 or GRMZM2G156620 or GRMZM2G167438 or GRMZM2G477683 or GRMZM2G007757 or GRMZM2G477683 or GRMZM2G569948 or GRMZM2G477683 or GRMZM5G894016 or GRMZM2G477683 or GRMZM2G003501 or GRMZM2G477683 or GRMZM2G062718 or GRMZM2G477683 or GRMZM2G409312 or GRMZM2G477683 or GRMZM2G022563 or GRMZM2G477683 or GRMZM2G124335 or GRMZM2G477683 or GRMZM2G445602 or GRMZM2G477683 or GRMZM2G164974 or GRMZM2G477683 or GRMZM2G149636 or GRMZM2G477683 or GRMZM2G003138 or GRMZM2G477683 or GRMZM2G063024 or GRMZM2G477683 or GRMZM2G380650 or GRMZM2G477683 or GRMZM2G167438 or GRMZM2G007757 or GRMZM2G569948 or GRMZM2G007757 or GRMZM5G894016 or GRMZM2G007757 or GRMZM2G003501 or GRMZM2G007757 or GRMZM2G062718 or GRMZM2G007757 or GRMZM2G409312 or GRMZM2G007757 or GRMZM2G022563 or GRMZM2G007757 or GRMZM2G124335 or GRMZM2G007757 or GRMZM2G445602 or GRMZM2G007757 or GRMZM2G164974 or GRMZM2G007757 or GRMZM2G149636 or GRMZM2G007757 or GRMZM2G003138 or GRMZM2G007757 or GRMZM2G063024 or GRMZM2G007757 or GRMZM2G380650 or GRMZM2G007757 or GRMZM2G167438 or GRMZM2G569948 or GRMZM5G894016 or GRMZM2G569948 or GRMZM2G003501 or GRMZM2G569948 or GRMZM2G062718 or GRMZM2G569948 or GRMZM2G409312 or GRMZM2G569948 or GRMZM2G022563 or GRMZM2G569948 or GRMZM2G124335 or GRMZM2G569948 or GRMZM2G445602 or GRMZM2G569948 or GRMZM2G164974 or GRMZM2G569948 or GRMZM2G149636 or GRMZM2G569948 or GRMZM2G003138 or GRMZM2G569948 or GRMZM2G063024 or GRMZM2G569948 or GRMZM2G380650 or GRMZM2G569948 or GRMZM2G167438 or GRMZM5G894016 or GRMZM2G003501 or GRMZM5G894016 or GRMZM2G062718 or GRMZM5G894016 or GRMZM2G409312 or GRMZM5G894016 or GRMZM2G022563 or GRMZM5G894016 or GRMZM2G124335 or GRMZM5G894016 or GRMZM2G445602 or GRMZM5G894016 or GRMZM2G164974 or GRMZM5G894016 or GRMZM2G149636 or GRMZM5G894016 or GRMZM2G003138 or GRMZM5G894016 or GRMZM2G063024 or GRMZM5G894016 or GRMZM2G380650 or GRMZM5G894016 or GRMZM2G167438 or GRMZM2G003501 or GRMZM2G062718 or GRMZM2G003501 or GRMZM2G409312 or GRMZM2G003501 or GRMZM2G022563 or GRMZM2G003501 or GRMZM2G124335 or GRMZM2G003501 or GRMZM2G445602 or GRMZM2G003501 or GRMZM2G164974 or GRMZM2G003501 or GRMZM2G149636 or GRMZM2G003501 or GRMZM2G003138 or GRMZM2G003501 or GRMZM2G063024 or GRMZM2G003501 or GRMZM2G380650 or GRMZM2G003501 or GRMZM2G167438 or GRMZM2G062718 or GRMZM2G409312 or GRMZM2G062718 or GRMZM2G022563 or GRMZM2G062718 or GRMZM2G124335 or GRMZM2G062718 or GRMZM2G445602 or GRMZM2G062718 or GRMZM2G164974 or GRMZM2G062718 or GRMZM2G149636 or GRMZM2G062718 or GRMZM2G003138 or GRMZM2G062718 or GRMZM2G063024 or GRMZM2G062718 or GRMZM2G380650 or GRMZM2G062718 or GRMZM2G167438 or GRMZM2G409312 or GRMZM2G022563 or GRMZM2G409312 or GRMZM2G124335 or GRMZM2G409312 or GRMZM2G445602 or GRMZM2G409312 or GRMZM2G164974 or GRMZM2G409312 or GRMZM2G149636 or GRMZM2G409312 or GRMZM2G003138 or GRMZM2G409312 or GRMZM2G063024 or GRMZM2G409312 or GRMZM2G380650 or GRMZM2G409312 or GRMZM2G167438 or GRMZM2G022563 or GRMZM2G124335 or GRMZM2G022563 or GRMZM2G445602 or GRMZM2G022563 or GRMZM2G164974 or GRMZM2G022563 or GRMZM2G149636 or GRMZM2G022563 or GRMZM2G003138 or GRMZM2G022563 or GRMZM2G063024 or GRMZM2G022563 or GRMZM2G380650 or GRMZM2G022563 or GRMZM2G167438 or GRMZM2G124335 or GRMZM2G445602 or GRMZM2G124335 or GRMZM2G164974 or GRMZM2G124335 or GRMZM2G149636 or GRMZM2G124335 or GRMZM2G003138 or GRMZM2G124335 or GRMZM2G063024 or GRMZM2G124335 or GRMZM2G380650 or GRMZM2G124335 or GRMZM2G167438 or GRMZM2G445602 or GRMZM2G164974 or GRMZM2G445602 or GRMZM2G149636 or GRMZM2G445602 or GRMZM2G003138 or GRMZM2G445602 or GRMZM2G063024 or GRMZM2G445602 or GRMZM2G380650 or GRMZM2G445602 or GRMZM2G167438 or GRMZM2G164974 or GRMZM2G149636 or GRMZM2G164974 or GRMZM2G003138 or GRMZM2G164974 or GRMZM2G063024 or GRMZM2G164974 or GRMZM2G380650 or GRMZM2G164974 or GRMZM2G167438 or GRMZM2G149636 or GRMZM2G003138 or GRMZM2G149636 or GRMZM2G063024 or GRMZM2G149636 or GRMZM2G380650 or GRMZM2G149636 or GRMZM2G167438 or GRMZM2G003138 or GRMZM2G063024 or GRMZM2G003138 or GRMZM2G380650 or GRMZM2G003138 or GRMZM2G167438 or GRMZM2G063024 or GRMZM2G380650 or GRMZM2G063024 or GRMZM2G167438 or GRMZM2G380650 or GRMZM2G167438